One subsystem of AGORA2 Blautia nov ERR2221269, a genome-scale metabolic model of Blautia nov ERR2221269, version 2.01: 21 reactions and 17 genes.

1. 4-amino-4-deoxychorismate synthase, EC 2.6.1.85
   chorismate + L-glutamine -> 4-amino-4-deoxychorismate + L-glutamate  (cytosol)
   Genes: ERR2221269.contigs.RAST.CDS.3201
   MetaNetX MNXR30623

2. dihydrofolate synthase, EC 6.3.2.12
   ATP + Dihydropteroate + L-glutamate -> ADP + 7,8-Dihydrofolate + proton + hydrogenphosphate  (cytosol)
   Genes: (ERR2221269.contigs.RAST.CDS.2554 or ERR2221269.contigs.RAST.CDS.3080) and (ERR2221269.contigs.RAST.CDS.3080 or ERR2221269.contigs.RAST.CDS.2554)
   MetaNetX MNXR32670

3. dihydrofolate reductase, EC 1.5.1.3
   7,8-Dihydrofolate + Nicotinamide adenine dinucleotide phosphate <-> Folate + Nicotinamide adenine dinucleotide phosphate - reduced  (cytosol)
   Genes: ERR2221269.contigs.RAST.CDS.1556
   MetaNetX MNXR2269

4. Dihydrofolate Reductase, EC 1.5.1.3
   7,8-Dihydrofolate + proton + Nicotinamide adenine dinucleotide phosphate - reduced <-> Nicotinamide adenine dinucleotide phosphate + 5,6,7,8-Tetrahydrofolate  (cytosol)
   Genes: ERR2221269.contigs.RAST.CDS.1556
   Rhea 15012; KEGG R00939; MetaNetX MNXR97401

5. TetrahydrofolateL-glutamate gamma-ligase (ADP-forming), EC 6.3.2.17
   ATP + L-glutamate + 5,6,7,8-Tetrahydrofolate -> ADP + proton + hydrogenphosphate + Tetrahydrofolyl-[Glu](2)  (cytosol)
   Genes: (ERR2221269.contigs.RAST.CDS.2554 or ERR2221269.contigs.RAST.CDS.3080) and (ERR2221269.contigs.RAST.CDS.3080 or ERR2221269.contigs.RAST.CDS.2554)
   MetaNetX MNXR82872

6. Formate-Tetrahydrofolate Ligase, EC 6.3.2.17
   ATP + Formate + 5,6,7,8-Tetrahydrofolate -> 10-Formyltetrahydrofolate + ADP + hydrogenphosphate  (cytosol)
   Genes: ERR2221269.contigs.RAST.CDS.3501 or ERR2221269.contigs.RAST.CDS.2816
   MetaNetX MNXR2319

7. Folylpolyglutamate Synthetase (10Fthf), EC 6.3.2.17
   10-Formyltetrahydrofolate + ATP + 4 L-glutamate -> 10-formyltetrahydrofolate-[Glu](5) + ADP + 3 Water + proton + hydrogenphosphate  (cytosol)
   Genes: (ERR2221269.contigs.RAST.CDS.3080 or ERR2221269.contigs.RAST.CDS.2554) and (ERR2221269.contigs.RAST.CDS.3080 or ERR2221269.contigs.RAST.CDS.2554)
   MetaNetX MNXR81305

8. Methenyltetrahydrofolate Cyclohydrolase, EC 3.5.4.9
   Water + 5,10-Methenyltetrahydrofolate <-> 10-Formyltetrahydrofolate + proton  (cytosol)
   Genes: (ERR2221269.contigs.RAST.CDS.3501 or ERR2221269.contigs.RAST.CDS.2816) or (ERR2221269.contigs.RAST.CDS.3503 and ERR2221269.contigs.RAST.CDS.3503)
   Rhea 23703; KEGG R01655; MetaNetX MNXR101748

9. alkaline phosphatase (Dihydroneopterin), EC 3.1.3.1
   7,8-dihydroneopterin 3-triphosphate(4-) + 3 Water -> Dihydroneopterin + 2 proton + 3 hydrogenphosphate  (cytosol)
   Genes: ERR2221269.contigs.RAST.CDS.403 or ERR2221269.contigs.RAST.CDS.586
   MetaNetX MNXR603

10. Meso-diaminopimelate D-dehydrogenase, EC 1.4.1.16
   meso-2,6-Diaminoheptanedioate + Water + Nicotinamide adenine dinucleotide phosphate <-> proton + L-2-Amino-6-oxopimelate + Nicotinamide adenine dinucleotide phosphate - reduced + Ammonium  (cytosol)
   Genes: ERR2221269.contigs.RAST.CDS.3973
   MetaNetX MNXR93769

11. dihydropteroate synthase, EC 2.5.1.15
   2-Amino-4-hydroxy-6-hydroxymethyl-7,8-dihydropteridine + 4-Aminobenzoate -> Dihydropteroate + Water  (cytosol)
   Genes: ERR2221269.contigs.RAST.CDS.587
   MetaNetX MNXR1587

12. Formiminotetrahydrofolate Cyclodeaminase (Ec 4.3.1.4), EC 3.2.1.18
   5-Formiminotetrahydrofolate + 2 proton <-> 5,10-Methenyltetrahydrofolate + Ammonium  (cytosol)
   Genes: ERR2221269.contigs.RAST.CDS.3502
   MetaNetX MNXR82885

13. Methylenetetrahydrofolate Dehydrogenase (NADP), EC 1.5.1.5
   5,10-Methylenetetrahydrofolate + Nicotinamide adenine dinucleotide phosphate <-> 5,10-Methenyltetrahydrofolate + Nicotinamide adenine dinucleotide phosphate - reduced  (cytosol)
   Genes: ERR2221269.contigs.RAST.CDS.3503 and ERR2221269.contigs.RAST.CDS.3503
   Rhea 22815; KEGG R01220; MetaNetX MNXR101749

14. 5-Formethyltetrahydrofolate Cyclo-Ligase, EC 6.3.3.2
   5-formyltetrahydrofolate(2-) + ATP -> ADP + 5,10-Methenyltetrahydrofolate + hydrogenphosphate  (cytosol)
   Genes: ERR2221269.contigs.RAST.CDS.3559
   Rhea 10491; KEGG R02301; MetaNetX MNXR99668

15. 2-amino-4-hydroxy-6-hydroxymethyldihydropteridine diphosphokinase, EC 2.7.6.3
   2-Amino-4-hydroxy-6-hydroxymethyl-7,8-dihydropteridine + ATP -> 2-Amino-4-hydroxy-6-hydroxymethyl-7,8-dihydropteridine diphosphate + AMP + proton  (cytosol)
   Genes: ERR2221269.contigs.RAST.CDS.588
   MetaNetX MNXR55638

16. dihydropteroate synthase, EC 2.5.1.15
   2-Amino-4-hydroxy-6-hydroxymethyl-7,8-dihydropteridine diphosphate + 4-Aminobenzoate -> Dihydropteroate + Diphosphate  (cytosol)
   Genes: ERR2221269.contigs.RAST.CDS.587
   MetaNetX MNXR69004

17. methylenetetrahydrofolate reductase NADPH2, EC 1.5.1.20
   5-Methyltetrahydrofolate + Nicotinamide adenine dinucleotide phosphate <-> 2 proton + 5,10-Methylenetetrahydrofolate + Nicotinamide adenine dinucleotide phosphate - reduced  (cytosol)
   Genes: ERR2221269.contigs.RAST.CDS.1605 or ERR2221269.contigs.RAST.CDS.3490
   MetaNetX MNXR3645

18. GTP 7, 8-8, 9-Dihydrolase, EC 3.5.4.16
   GTP + Water -> Formamidopyrimidine nucleoside triphosphate  (cytosol)
   Genes: ERR2221269.contigs.RAST.CDS.585
   MetaNetX MNXR2834

19. Formamidopyrimidine Nucleoside Triphosphate 7, 8-8, 9-Dihydrolase, EC 3.5.4.16
   Formamidopyrimidine nucleoside triphosphate + Water -> 2,5-Diaminopyrimidine nucleoside triphosphate + Formate + proton  (cytosol)
   Genes: ERR2221269.contigs.RAST.CDS.585
   MetaNetX MNXR85297

20. GTP 7, 8-8, 9-Dihydrolase, EC 3.5.4.16
   2,5-Diaminopyrimidine nucleoside triphosphate -> 2,5-Diamino-6-(5-triphosphoryl-3,4-trihydroxy-2-oxopentyl)- amino-4-oxopyrimidine  (cytosol)
   Genes: ERR2221269.contigs.RAST.CDS.585
   MetaNetX MNXR74388

21. 2-Amino-4-Hydroxy-6- (Erythro-1, 2, 3-Trihydroxypropyl) Dihydropteridine Triphosphate 7, 8-8, 9-Dihydrolase, EC 3.5.4.16
   7,8-dihydroneopterin 3-triphosphate(4-) + Water -> 2,5-Diamino-6-(5-triphosphoryl-3,4-trihydroxy-2-oxopentyl)- amino-4-oxopyrimidine  (cytosol)
   Genes: ERR2221269.contigs.RAST.CDS.585
   MetaNetX MNXR74304

Subsystem: Folate metabolism